Gut microbiome atlas model msp_0022: Butanoate metabolism
Organism: Bacteroides finegoldii (metagenomic species pangenome msp_0022)
12 reactions.
The model file names no subsystems; reactions are grouped by the subsystem or pathway that their identifiers have in BiGG, VMH, KEGG or MetaCyc, so a group may be only a fragment of its pathway.

reaction | equation | compartment | EC | gene rule | PMID
Butanoyl-CoA:orthophosphate butanoyltransferase | Phosphate + H+ + Butyryl-CoA ⇌ CoA + Butanoylphosphate | cytosol | 2.3.1.19 | - | -
ATP:butyrate 1-phosphotransferase | ADP + Butanoylphosphate → ATP + H+ + Butyrate | cytosol | 2.7.2.7 | - | -
4-Hydroxybutanoate:NAD+ oxidoreductase | NADH + H+ + 4-Oxobutanoate → NAD + 4-Hydroxybutanoate | cytosol | 1.1.1.61 | - | -
acetyl-CoA: 4-hydroxybutanoate CoA transferase | Acetyl-CoA + 4-Hydroxybutanoate ⇌ Acetate + 4-Hydroxybutyryl-CoA | cytosol | 2.8.3.- | - | -
Butanoyl-CoA:acetate CoA-transferase | Acetate + Butyryl-CoA → Acetyl-CoA + Butyrate | cytosol | 2.8.3.8 | - | -
(E)-Glutaconate CoA-transferase | Acetyl-CoA + 2-Hydroxyglutarate ⇌ Acetate + 2-Hydroxyglutaryl-CoA | cytosol | 2.8.3.12 | - | -
4-hydroxybutyryl-CoA dehydratase | 4-Hydroxybutyryl-CoA ⇌ H2O + 3-Butenoyl-CoA | cytosol | 4.2.1.120 | - | -
Vinylacetyl-CoA delta3-delta2-isomerase | 3-Butenoyl-CoA ⇌ Crotonyl-CoA | cytosol | 5.3.3.3 | - | -
Acetoin:NAD+ oxidoreductase | NADH + H+ + DTYL → NAD + ACTN | cytosol | 1.1.1.5, 1.1.1.4 | - | -
(S,S)-Butane-2,3-diol:NAD+ oxidoreductase | NADH + H+ + ACTN → NAD + (S,S)-2,3-Butanediol | cytosol | 1.1.1.76 | - | -
(R,R)-Butane-2,3-diol:NAD+ oxidoreductase | NAD + BDOH ⇌ NADH + H+ + ACTN | cytosol | 1.1.1.4 | - | -
3-Butyn-1-al:NAD+ oxidoreductase | H2O + NAD + 3-Butyn-1-al → NADH + 2 H+ + 3-Butynoate | cytosol | 1.2.1.3 | - | -